210.7960 (emmamglass/ProbioticsAndWomensHealth): Drug metabolism - other enzymes
Organism: Helicobacter pylori
4 reactions and 4 genes.
The model file names no subsystems; reactions are grouped by the subsystem or pathway that their identifiers have in BiGG, VMH, KEGG or MetaCyc, so a group may be only a fragment of its pathway.
The model names genes by KEGG entries, such as dau:Daud_2046. These are probably homologs, not this organism's own genes.

1. 5'-deoxy-5-fluorocytidine aminohydrolase (rxn11749_c), EC 3.5.4.5
   5'-Deoxy-5-fluorocytidine + H2O + H+ ⇌ Doxifluridine + NH3  (cytosol)
   Genes: dau:Daud_2046

2. alpha-fluoro-beta-ureidopropionic acid amidohydrolase (rxn11756_c), EC 3.5.1.6
   2-Fluoro-3-ureidopropionic acid + H2O + 2 H+ → alpha-Fluoro-beta-alanine + CO2 + NH3  (cytosol)
   Genes: sulc:CVO_06135

3. 6-thioinosine 5'-monophosphate:NAD+ oxidoreductase (rxn11768_c), EC 1.1.1.205
   6-Thioinosine 5'-monophosphate + H2O + NAD ⇌ 6-Thioxanthine 5'-monophosphate + NADH + H+  (cytosol)
   Genes: hpj:jhp_0768

4. 6-Thioxanthine 5'-Monophosphate:L-Glutamine Amido-Ligase (Amp-Forming) (rxn11772_c), EC 6.3.5.2
   6-Thioxanthine 5'-monophosphate + H2O + ATP + L-Glutamine ⇌ 6-Thioguanosine monophosphate + PPi + AMP + L-Glutamate + 3 H+  (cytosol)
   Genes: hpi:hp908_1033

Genes: dau:Daud_2046, hpi:hp908_1033, sulc:CVO_06135, hpj:jhp_0768